Reactions with no subsystem in Komagataella phaffii GS115 (part 34 of 129)
Subsystem of modelPP_Amylase (edkerk/pcSecYeastSpecies), a genome-scale metabolic model of Komagataella phaffii GS115. It holds 18092 reactions and 849 genes.

5741. PAS chr2-2 0039 M8 GLNG Golgi N linked glycosylation II sec MPOLI complex (PAS_chr2-2_0039_GLNG_Golgi_N_linked_glycosylation_II_sec_MPOLI_complex)
   1.8 GDP-D-mannose + PAS_chr2-2_0039_M8_GNG_G1 -> 1.8 GDP + PAS_chr2-2_0039_M8_GNG_G2  (Golgi)

5742. PAS chr2-2 0039 M8 GLNG Golgi N linked glycosylation III sec MPoLII complex (PAS_chr2-2_0039_GLNG_Golgi_N_linked_glycosylation_III_sec_MPoLII_complex)
   6 GDP-D-mannose + PAS_chr2-2_0039_M8_GNG_G2 -> 6 GDP + PAS_chr2-2_0039_M8_GNG_G3  (Golgi)

5743. PAS chr2-2 0039 M8 GLNG Golgi N linked glycosylation II sec Mnn2pA complex (PAS_chr2-2_0039_GLNG_Golgi_N_linked_glycosylation_II_sec_Mnn2pA_complex)
   0.2 GDP-D-mannose + PAS_chr2-2_0039_M8_GNG_G3 -> 0.2 GDP + PAS_chr2-2_0039_M8_GNG_G4  (Golgi)

5744. PAS_chr2-2_0039_M8_GNG_G4 Mature (PAS_chr2-2_0039_Mature)
   PAS_chr2-2_0039_M8_GNG_G4 -> PAS_chr2-2_0039_M8_GNG_G4_mature  (Golgi)

5745. PAS chr2-2 0039 M8 GLNG Golgi N linked glycosylation II sec Mnn2pB complex (PAS_chr2-2_0039_GLNG_Golgi_N_linked_glycosylation_II_sec_Mnn2pB_complex)
   0.2 GDP-D-mannose + PAS_chr2-2_0039_M8_GNG_G3 -> 0.2 GDP + PAS_chr2-2_0039_M8_GNG_G4  (Golgi)

5746. PAS chr2-2 0039 M8 GLNG Golgi N linked glycosylation II sec Mnn2pC complex (PAS_chr2-2_0039_GLNG_Golgi_N_linked_glycosylation_II_sec_Mnn2pC_complex)
   0.2 GDP-D-mannose + PAS_chr2-2_0039_M8_GNG_G3 -> 0.2 GDP + PAS_chr2-2_0039_M8_GNG_G4  (Golgi)

5747. PAS chr2-2 0044 ERAD misfold sec Kar2p complex (PAS_chr2-2_0044_misfold_ERAD_sec_Kar2p_complex)
   11 ATP + 11 H2O + PAS_chr2-2_0044 -> 11 ADP + 11 Phosphate + 11 H+ + PAS_chr2-2_0044_misf  (endoplasmic reticulum)

5748. PAS_chr2-2_0044_ERAD2B
   PAS_chr2-2_0044_misf -> PAS_chr2-2_0044_misf_G1  (endoplasmic reticulum)

5749. PAS_chr2-2_0044_ER no real function3 (PAS_chr2-2_0044_ERAD3B)
   PAS_chr2-2_0044_misf_G1 -> PAS_chr2-2_0044_misf_G2  (endoplasmic reticulum)

5750. PAS_chr2-2_0044_ER no real function4 (PAS_chr2-2_0044_ERAD4B)
   PAS_chr2-2_0044_misf_G2 -> PAS_chr2-2_0044_misf_G3  (endoplasmic reticulum)

5751. PAS chr2-2 0044 GPImisfoldII (PAS_chr2-2_0044_ERAD5B)
   PAS_chr2-2_0044_misf_G3 -> PAS_chr2-2_0044_misf_G4  (endoplasmic reticulum)

5752. PAS chr2-2 0044 sec Ubc6p Ubc7p Hrd1p Hrd3p Der1p complex (PAS_chr2-2_0044_ERADM_sec_Ubc6p_Ubc7p_Hrd1p_Hrd3p_Der1p_complex)
   PAS_chr2-2_0044_misf_G4 -> PAS_chr2-2_0044_misf_G5  (endoplasmic reticulum)

5753. PAS_chr2-2_0044_ERADM2_sec_Ubc6p_Ubc7p_Doa10p_complex
   PAS_chr2-2_0044_misf_G4 -> PAS_chr2-2_0044_misf_G5  (endoplasmic reticulum)

5754. PAS_chr2-2_0044_cycle_accumulation
   PAS_chr2-2_0044_misf -> PAS_chr2-2_0044_misf2  (endoplasmic reticulum)

5755. PAS chr2-2 0044 cycle accumulation sec acc kar2p complex (PAS_chr2-2_0044_cycle_accumulation_sec_acc_Kar2p_complex)
   110 ATP + 110 H2O + PAS_chr2-2_0044_misf2 -> 110 ADP + 110 Phosphate + 110 H+ + PAS_chr2-2_0044_misfolding_acc  (endoplasmic reticulum)

5756. PAS chr2-2 0044 ERAD sec Dsk2p Rad23p Uba1p complex (PAS_chr2-2_0044_ERAD7C_sec_Dsk2p_Rad23p_Uba1p_complex)
   PAS_chr2-2_0044_misf_G6 -> PAS_chr2-2_0044_misfolding  (cytoplasm)

5757. PAS_chr2-2_0044_degradation_misfolding_c
   PAS_chr2-2_0044_misfolding -> PAS_chr2-2_0044_subunit  (cytoplasm)

5758. r_PAS_chr2-2_0044_subunit_degradation
   529 H2O + 529 ATP + PAS_chr2-2_0044_subunit -> 529 H+ + 529 Phosphate + 14 L-Glutamine + 16 L-Glutamate + 529 ADP + 9 L-Methionine + 21 L-Serine + 20 L-Alanine + 14 L-Aspartate + 24 Glycine + 18 L-Asparagine + 8 L-Arginine + 6 L-Tryptophan + 40 L-Phenylalanine + 22 L-Lysine + 20 L-Tyrosine + 25 L-Threonine + 9 L-Cysteine + 45 L-Leucine + 7 L-Histidine + 35 L-Valine + 11 L-Proline + 44 L-Isoleucine  (cytoplasm)

5759. PAS_chr2-2_0044_COPII_TransM_ERGL1B_sec_Sec12p_Sar1p_Sec23p_Sec24p_Bet1p_Bos1p_complex Pre budding complex forming for soluble proteins (PAS_chr2-2_0044_COPII_TransM_ERGL1B_sec_Sec12p_Sar1p_Sec23p_Sec24p_Bet1p_Bos1p_complex)
   H2O + GTP + PAS_chr2-2_0044 -> Phosphate + H+ + GDP + PAS_chr2-2_0044_COP_coated  (endoplasmic reticulum)

5760. PAS_chr2-2_0044_COPII_TransM_ERGL1B_sec_Sec12p_Sar1p_Shl23p_Lst1p_Bet1p_Bos1p_complex Pre budding complex forming for soluble proteins (PAS_chr2-2_0044_COPII_TransM_ERGL1B_sec_Sec12p_Sar1p_Shl23p_Lst1p_Bet1p_Bos1p_complex)
   H2O + GTP + PAS_chr2-2_0044 -> Phosphate + H+ + GDP + PAS_chr2-2_0044_COP_coated  (endoplasmic reticulum)

5761. PAS_chr2-2_0044 Mature (PAS_chr2-2_0044_Mature)
   PAS_chr2-2_0044 -> PAS_chr2-2_0044_mature  (Golgi)

5762. PAS_chr2-2_0048_DSB_PDI_BIP_NEFS_complex Formation of folding complex with Kar2ATP and disulfide bond formation (PAS_chr2-2_0048_DSB_sec_BIP_NEFS_complex)
   12.15 ATP + 12.15 H2O + PAS_chr2-2_0048 -> 12.15 ADP + 12.15 Phosphate + 12.15 H+ + PAS_chr2-2_0048_Kar2ATPcplx  (endoplasmic reticulum)

5763. PAS_chr2-2_0048_degradation_misfolding_c
   PAS_chr2-2_0048_misfolding -> PAS_chr2-2_0048_subunit  (cytoplasm)

5764. r_PAS_chr2-2_0048_subunit_degradation
   631 H2O + 631 ATP + PAS_chr2-2_0048_subunit -> 631 H+ + 631 Phosphate + 14 L-Glutamine + 39 L-Glutamate + 631 ADP + 9 L-Methionine + 21 L-Serine + 44 L-Alanine + 23 L-Aspartate + 55 Glycine + 18 L-Asparagine + 18 L-Arginine + 2 L-Tryptophan + 18 L-Phenylalanine + 39 L-Lysine + 11 L-Tyrosine + 30 L-Threonine + 5 L-Cysteine + 33 L-Leucine + 14 L-Histidine + 40 L-Valine + 15 L-Proline + 39 L-Isoleucine  (cytoplasm)

5765. PAS chr2-2 0048 DSB OG M1 GLOG Golgi O linked manosylation I sec KTR complex (PAS_chr2-2_0048_GLOG_Golgi_O_linked_manosylation_I_sec_KTR_complex)
   2 GDP-D-mannose + PAS_chr2-2_0048_DSB_OG_M1 -> 2 GDP + PAS_chr2-2_0048_DSB_OG_M1_GOG_G1  (Golgi)

5766. PAS_chr2-2_0048_DSB_OG_M1_GOG_G1 Mature (PAS_chr2-2_0048_Mature)
   PAS_chr2-2_0048_DSB_OG_M1_GOG_G1 -> PAS_chr2-2_0048_DSB_OG_M1_GOG_G1_mature  (Golgi)

5767. PAS chr2-2 0063 ERAD misfold sec Kar2p complex (PAS_chr2-2_0063_misfold_ERAD_sec_Kar2p_complex)
   7 ATP + 7 H2O + PAS_chr2-2_0063 -> 7 ADP + 7 Phosphate + 7 H+ + PAS_chr2-2_0063_misf  (endoplasmic reticulum)

5768. PAS_chr2-2_0063_ERAD2B
   PAS_chr2-2_0063_misf -> PAS_chr2-2_0063_misf_G1  (endoplasmic reticulum)

5769. PAS_chr2-2_0063_ER no real function3 (PAS_chr2-2_0063_ERAD3B)
   PAS_chr2-2_0063_misf_G1 -> PAS_chr2-2_0063_misf_G2  (endoplasmic reticulum)

5770. PAS_chr2-2_0063_ER no real function4 (PAS_chr2-2_0063_ERAD4B)
   PAS_chr2-2_0063_misf_G2 -> PAS_chr2-2_0063_misf_G3  (endoplasmic reticulum)

5771. PAS chr2-2 0063 GPImisfoldII (PAS_chr2-2_0063_ERAD5B)
   PAS_chr2-2_0063_misf_G3 -> PAS_chr2-2_0063_misf_G4  (endoplasmic reticulum)

5772. PAS chr2-2 0063 sec Ubc6p Ubc7p Hrd1p Hrd3p Der1p complex (PAS_chr2-2_0063_ERADM_sec_Ubc6p_Ubc7p_Hrd1p_Hrd3p_Der1p_complex)
   PAS_chr2-2_0063_misf_G4 -> PAS_chr2-2_0063_misf_G5  (endoplasmic reticulum)

5773. PAS_chr2-2_0063_ERADM2_sec_Ubc6p_Ubc7p_Doa10p_complex
   PAS_chr2-2_0063_misf_G4 -> PAS_chr2-2_0063_misf_G5  (endoplasmic reticulum)

5774. PAS_chr2-2_0063_cycle_accumulation
   PAS_chr2-2_0063_misf -> PAS_chr2-2_0063_misf2  (endoplasmic reticulum)

5775. PAS chr2-2 0063 cycle accumulation sec acc kar2p complex (PAS_chr2-2_0063_cycle_accumulation_sec_acc_Kar2p_complex)
   70 ATP + 70 H2O + PAS_chr2-2_0063_misf2 -> 70 ADP + 70 Phosphate + 70 H+ + PAS_chr2-2_0063_misfolding_acc  (endoplasmic reticulum)

5776. PAS chr2-2 0063 ERAD sec Dsk2p Rad23p Uba1p complex (PAS_chr2-2_0063_ERAD7C_sec_Dsk2p_Rad23p_Uba1p_complex)
   PAS_chr2-2_0063_misf_G6 -> PAS_chr2-2_0063_misfolding  (cytoplasm)

5777. PAS_chr2-2_0063_degradation_misfolding_c
   PAS_chr2-2_0063_misfolding -> PAS_chr2-2_0063_subunit  (cytoplasm)

5778. r_PAS_chr2-2_0063_subunit_degradation
   379 H2O + 379 ATP + PAS_chr2-2_0063_subunit -> 379 H+ + 379 Phosphate + 7 L-Glutamine + 18 L-Glutamate + 379 ADP + 10 L-Methionine + 19 L-Serine + 27 L-Alanine + 15 L-Aspartate + 19 Glycine + 8 L-Asparagine + 16 L-Arginine + 2 L-Tryptophan + 11 L-Phenylalanine + 22 L-Lysine + 10 L-Tyrosine + 14 L-Threonine + 4 L-Cysteine + 32 L-Leucine + 3 L-Histidine + 28 L-Valine + 16 L-Proline + 12 L-Isoleucine  (cytoplasm)

5779. PAS_chr2-2_0063_COPII_TransM_ERGL1B_sec_Sec12p_Sar1p_Sec23p_Sec24p_Bet1p_Bos1p_complex Pre budding complex forming for soluble proteins (PAS_chr2-2_0063_COPII_TransM_ERGL1B_sec_Sec12p_Sar1p_Sec23p_Sec24p_Bet1p_Bos1p_complex)
   H2O + GTP + PAS_chr2-2_0063 -> Phosphate + H+ + GDP + PAS_chr2-2_0063_COP_coated  (endoplasmic reticulum)

5780. PAS_chr2-2_0063_COPII_TransM_ERGL1B_sec_Sec12p_Sar1p_Shl23p_Lst1p_Bet1p_Bos1p_complex Pre budding complex forming for soluble proteins (PAS_chr2-2_0063_COPII_TransM_ERGL1B_sec_Sec12p_Sar1p_Shl23p_Lst1p_Bet1p_Bos1p_complex)
   H2O + GTP + PAS_chr2-2_0063 -> Phosphate + H+ + GDP + PAS_chr2-2_0063_COP_coated  (endoplasmic reticulum)

5781. PAS_chr2-2_0063 Mature (PAS_chr2-2_0063_Mature)
   PAS_chr2-2_0063 -> PAS_chr2-2_0063_mature  (Golgi)

5782. PAS chr2-2 0065 ERAD misfold sec Kar2p complex (PAS_chr2-2_0065_misfold_ERAD_sec_Kar2p_complex)
   12 ATP + 12 H2O + PAS_chr2-2_0065 -> 12 ADP + 12 Phosphate + 12 H+ + PAS_chr2-2_0065_misf  (endoplasmic reticulum)

5783. PAS_chr2-2_0065_ERAD2B
   PAS_chr2-2_0065_misf -> PAS_chr2-2_0065_misf_G1  (endoplasmic reticulum)

5784. PAS_chr2-2_0065_ER no real function3 (PAS_chr2-2_0065_ERAD3B)
   PAS_chr2-2_0065_misf_G1 -> PAS_chr2-2_0065_misf_G2  (endoplasmic reticulum)

5785. PAS_chr2-2_0065_ER no real function4 (PAS_chr2-2_0065_ERAD4B)
   PAS_chr2-2_0065_misf_G2 -> PAS_chr2-2_0065_misf_G3  (endoplasmic reticulum)

5786. PAS chr2-2 0065 GPImisfoldII (PAS_chr2-2_0065_ERAD5B)
   PAS_chr2-2_0065_misf_G3 -> PAS_chr2-2_0065_misf_G4  (endoplasmic reticulum)

5787. PAS_chr2-2_0065_Survaliancecplx formation of misfoled protein_Yos9p_Hrd3p_Hrd1p_Usa1p_Der1p (PAS_chr2-2_0065_ERADL_sec_Ubc6p_Ubc7p_Yos9p_Hrd1p_Hrd3p_Der1p_Usa1p_complex)
   PAS_chr2-2_0065_misf_G4 -> PAS_chr2-2_0065_misf_G5  (endoplasmic reticulum)

5788. PAS_chr2-2_0065_cycle_accumulation
   PAS_chr2-2_0065_misf -> PAS_chr2-2_0065_misf2  (endoplasmic reticulum)

5789. PAS chr2-2 0065 cycle accumulation sec acc kar2p complex (PAS_chr2-2_0065_cycle_accumulation_sec_acc_Kar2p_complex)
   120 ATP + 120 H2O + PAS_chr2-2_0065_misf2 -> 120 ADP + 120 Phosphate + 120 H+ + PAS_chr2-2_0065_misfolding_acc  (endoplasmic reticulum)

5790. PAS chr2-2 0065 ERAD sec Dsk2p Rad23p Uba1p complex (PAS_chr2-2_0065_ERAD7C_sec_Dsk2p_Rad23p_Uba1p_complex)
   PAS_chr2-2_0065_misf_G6 -> PAS_chr2-2_0065_misfolding  (cytoplasm)

5791. PAS_chr2-2_0065_degradation_misfolding_c
   PAS_chr2-2_0065_misfolding -> PAS_chr2-2_0065_subunit  (cytoplasm)

5792. r_PAS_chr2-2_0065_subunit_degradation
   583 H2O + 583 ATP + PAS_chr2-2_0065_subunit -> 583 H+ + 583 Phosphate + 11 L-Glutamine + 10 L-Glutamate + 583 ADP + 14 L-Methionine + 38 L-Serine + 31 L-Alanine + 12 L-Aspartate + 29 Glycine + 10 L-Asparagine + 22 L-Arginine + 8 L-Tryptophan + 27 L-Phenylalanine + 12 L-Lysine + 19 L-Tyrosine + 32 L-Threonine + 17 L-Cysteine + 62 L-Leucine + 5 L-Histidine + 32 L-Valine + 22 L-Proline + 37 L-Isoleucine  (cytoplasm)

5793. PAS_chr2-2_0065_COPII_TransM_ERGL1B_sec_Sec12p_Sar1p_Sec23p_Sec24p_Bet1p_Bos1p_complex Pre budding complex forming for soluble proteins (PAS_chr2-2_0065_COPII_TransM_ERGL1B_sec_Sec12p_Sar1p_Sec23p_Sec24p_Bet1p_Bos1p_complex)
   H2O + GTP + PAS_chr2-2_0065 -> Phosphate + H+ + GDP + PAS_chr2-2_0065_COP_coated  (endoplasmic reticulum)

5794. PAS_chr2-2_0065_COPII_TransM_ERGL1B_sec_Sec12p_Sar1p_Shl23p_Lst1p_Bet1p_Bos1p_complex Pre budding complex forming for soluble proteins (PAS_chr2-2_0065_COPII_TransM_ERGL1B_sec_Sec12p_Sar1p_Shl23p_Lst1p_Bet1p_Bos1p_complex)
   H2O + GTP + PAS_chr2-2_0065 -> Phosphate + H+ + GDP + PAS_chr2-2_0065_COP_coated  (endoplasmic reticulum)

5795. PAS_chr2-2_0065 Mature (PAS_chr2-2_0065_Mature)
   PAS_chr2-2_0065 -> PAS_chr2-2_0065_mature  (Golgi)

5796. PAS_chr2-2_0076_degradation_misfolding_c
   PAS_chr2-2_0076_misfolding -> PAS_chr2-2_0076_subunit  (cytoplasm)

5797. r_PAS_chr2-2_0076_subunit_degradation
   1241 H2O + 1241 ATP + PAS_chr2-2_0076_subunit -> 1241 H+ + 1241 Phosphate + 28 L-Glutamine + 44 L-Glutamate + 1241 ADP + 14 L-Methionine + 79 L-Serine + 48 L-Alanine + 55 L-Aspartate + 60 Glycine + 30 L-Asparagine + 31 L-Arginine + 12 L-Tryptophan + 73 L-Phenylalanine + 47 L-Lysine + 44 L-Tyrosine + 51 L-Threonine + 8 L-Cysteine + 117 L-Leucine + 27 L-Histidine + 64 L-Valine + 38 L-Proline + 86 L-Isoleucine  (cytoplasm)

5798. PAS chr2-2 0076 M8 GLNG Golgi N linked glycosylation I sec Och1p complex (PAS_chr2-2_0076_GLNG_Golgi_N_linked_glycosylation_I_sec_Och1p_complex)
   3 GDP-D-mannose + PAS_chr2-2_0076_M8 -> 3 GDP + PAS_chr2-2_0076_M8_GNG_G1  (Golgi)

5799. PAS chr2-2 0076 M8 GLNG Golgi N linked glycosylation II sec MPOLI complex (PAS_chr2-2_0076_GLNG_Golgi_N_linked_glycosylation_II_sec_MPOLI_complex)
   5.4 GDP-D-mannose + PAS_chr2-2_0076_M8_GNG_G1 -> 5.4 GDP + PAS_chr2-2_0076_M8_GNG_G2  (Golgi)

5800. PAS chr2-2 0076 M8 GLNG Golgi N linked glycosylation III sec MPoLII complex (PAS_chr2-2_0076_GLNG_Golgi_N_linked_glycosylation_III_sec_MPoLII_complex)
   18 GDP-D-mannose + PAS_chr2-2_0076_M8_GNG_G2 -> 18 GDP + PAS_chr2-2_0076_M8_GNG_G3  (Golgi)

5801. PAS chr2-2 0076 M8 GLNG Golgi N linked glycosylation II sec Mnn2pA complex (PAS_chr2-2_0076_GLNG_Golgi_N_linked_glycosylation_II_sec_Mnn2pA_complex)
   0.6 GDP-D-mannose + PAS_chr2-2_0076_M8_GNG_G3 -> 0.6 GDP + PAS_chr2-2_0076_M8_GNG_G4  (Golgi)

5802. PAS_chr2-2_0076_M8_GNG_G4 Mature (PAS_chr2-2_0076_Mature)
   PAS_chr2-2_0076_M8_GNG_G4 -> PAS_chr2-2_0076_M8_GNG_G4_mature  (Golgi)

5803. PAS chr2-2 0076 M8 GLNG Golgi N linked glycosylation II sec Mnn2pB complex (PAS_chr2-2_0076_GLNG_Golgi_N_linked_glycosylation_II_sec_Mnn2pB_complex)
   0.6 GDP-D-mannose + PAS_chr2-2_0076_M8_GNG_G3 -> 0.6 GDP + PAS_chr2-2_0076_M8_GNG_G4  (Golgi)

5804. PAS chr2-2 0076 M8 GLNG Golgi N linked glycosylation II sec Mnn2pC complex (PAS_chr2-2_0076_GLNG_Golgi_N_linked_glycosylation_II_sec_Mnn2pC_complex)
   0.6 GDP-D-mannose + PAS_chr2-2_0076_M8_GNG_G3 -> 0.6 GDP + PAS_chr2-2_0076_M8_GNG_G4  (Golgi)

5805. PAS_chr2-2_0084_degradation_misfolding_c
   PAS_chr2-2_0084_misfolding -> PAS_chr2-2_0084_subunit  (cytoplasm)

5806. r_PAS_chr2-2_0084_subunit_degradation
   655 H2O + 655 ATP + PAS_chr2-2_0084_subunit -> 655 H+ + 655 Phosphate + 15 L-Glutamine + 27 L-Glutamate + 655 ADP + 8 L-Methionine + 41 L-Serine + 45 L-Alanine + 40 L-Aspartate + 39 Glycine + 19 L-Asparagine + 16 L-Arginine + 7 L-Tryptophan + 24 L-Phenylalanine + 30 L-Lysine + 20 L-Tyrosine + 32 L-Threonine + 3 L-Cysteine + 46 L-Leucine + 17 L-Histidine + 34 L-Valine + 15 L-Proline + 27 L-Isoleucine  (cytoplasm)

5807. PAS chr2-2 0084 OG M1 M8 GLNG Golgi N linked glycosylation I sec Och1p complex (PAS_chr2-2_0084_GLNG_Golgi_N_linked_glycosylation_I_sec_Och1p_complex)
   3 GDP-D-mannose + PAS_chr2-2_0084_OG_M1_M8 -> 3 GDP + PAS_chr2-2_0084_OG_M1_M8_GNG_G1  (Golgi)

5808. PAS chr2-2 0084 OG M1 M8 GLNG Golgi N linked glycosylation II sec MPOLI complex (PAS_chr2-2_0084_GLNG_Golgi_N_linked_glycosylation_II_sec_MPOLI_complex)
   5.4 GDP-D-mannose + PAS_chr2-2_0084_OG_M1_M8_GNG_G1 -> 5.4 GDP + PAS_chr2-2_0084_OG_M1_M8_GNG_G2  (Golgi)

5809. PAS chr2-2 0084 OG M1 M8 GLNG Golgi N linked glycosylation III sec MPoLII complex (PAS_chr2-2_0084_GLNG_Golgi_N_linked_glycosylation_III_sec_MPoLII_complex)
   18 GDP-D-mannose + PAS_chr2-2_0084_OG_M1_M8_GNG_G2 -> 18 GDP + PAS_chr2-2_0084_OG_M1_M8_GNG_G3  (Golgi)

5810. PAS chr2-2 0084 OG M1 M8 GLNG Golgi N linked glycosylation II sec Mnn2pA complex (PAS_chr2-2_0084_GLNG_Golgi_N_linked_glycosylation_II_sec_Mnn2pA_complex)
   0.6 GDP-D-mannose + PAS_chr2-2_0084_OG_M1_M8_GNG_G3 -> 0.6 GDP + PAS_chr2-2_0084_OG_M1_M8_GNG_G4  (Golgi)

5811. PAS chr2-2 0084 OG M1 M8 GNG G4 GLOG Golgi O linked manosylation I sec KTR complex (PAS_chr2-2_0084_GLOG_Golgi_O_linked_manosylation_I_sec_KTR_complex)
   2 GDP-D-mannose + PAS_chr2-2_0084_OG_M1_M8_GNG_G4 -> 2 GDP + PAS_chr2-2_0084_OG_M1_M8_GNG_G4_GOG_G1  (Golgi)

5812. PAS_chr2-2_0084_OG_M1_M8_GNG_G4_GOG_G1 Mature (PAS_chr2-2_0084_Mature)
   PAS_chr2-2_0084_OG_M1_M8_GNG_G4_GOG_G1 -> PAS_chr2-2_0084_OG_M1_M8_GNG_G4_GOG_G1_mature  (Golgi)

5813. PAS chr2-2 0084 OG M1 M8 GLNG Golgi N linked glycosylation II sec Mnn2pB complex (PAS_chr2-2_0084_GLNG_Golgi_N_linked_glycosylation_II_sec_Mnn2pB_complex)
   0.6 GDP-D-mannose + PAS_chr2-2_0084_OG_M1_M8_GNG_G3 -> 0.6 GDP + PAS_chr2-2_0084_OG_M1_M8_GNG_G4  (Golgi)

5814. PAS chr2-2 0084 OG M1 M8 GLNG Golgi N linked glycosylation II sec Mnn2pC complex (PAS_chr2-2_0084_GLNG_Golgi_N_linked_glycosylation_II_sec_Mnn2pC_complex)
   0.6 GDP-D-mannose + PAS_chr2-2_0084_OG_M1_M8_GNG_G3 -> 0.6 GDP + PAS_chr2-2_0084_OG_M1_M8_GNG_G4  (Golgi)

5815. PAS chr2-2 0092 ERAD misfold sec Kar2p complex (PAS_chr2-2_0092_misfold_ERAD_sec_Kar2p_complex)
   2 ATP + 2 H2O + PAS_chr2-2_0092 -> 2 ADP + 2 Phosphate + 2 H+ + PAS_chr2-2_0092_misf  (endoplasmic reticulum)

5816. PAS_chr2-2_0092_ERAD2B
   PAS_chr2-2_0092_misf -> PAS_chr2-2_0092_misf_G1  (endoplasmic reticulum)

5817. PAS_chr2-2_0092_ER no real function3 (PAS_chr2-2_0092_ERAD3B)
   PAS_chr2-2_0092_misf_G1 -> PAS_chr2-2_0092_misf_G2  (endoplasmic reticulum)

5818. PAS_chr2-2_0092_ER no real function4 (PAS_chr2-2_0092_ERAD4B)
   PAS_chr2-2_0092_misf_G2 -> PAS_chr2-2_0092_misf_G3  (endoplasmic reticulum)

5819. PAS chr2-2 0092 GPImisfoldII (PAS_chr2-2_0092_ERAD5B)
   PAS_chr2-2_0092_misf_G3 -> PAS_chr2-2_0092_misf_G4  (endoplasmic reticulum)

5820. PAS_chr2-2_0092_Survaliancecplx formation of misfoled protein_Yos9p_Hrd3p_Hrd1p_Usa1p_Der1p (PAS_chr2-2_0092_ERADL_sec_Ubc6p_Ubc7p_Yos9p_Hrd1p_Hrd3p_Der1p_Usa1p_complex)
   PAS_chr2-2_0092_misf_G4 -> PAS_chr2-2_0092_misf_G5  (endoplasmic reticulum)

5821. PAS_chr2-2_0092_cycle_accumulation
   PAS_chr2-2_0092_misf -> PAS_chr2-2_0092_misf2  (endoplasmic reticulum)

5822. PAS chr2-2 0092 cycle accumulation sec acc kar2p complex (PAS_chr2-2_0092_cycle_accumulation_sec_acc_Kar2p_complex)
   20 ATP + 20 H2O + PAS_chr2-2_0092_misf2 -> 20 ADP + 20 Phosphate + 20 H+ + PAS_chr2-2_0092_misfolding_acc  (endoplasmic reticulum)

5823. PAS chr2-2 0092 ERAD sec Dsk2p Rad23p Uba1p complex (PAS_chr2-2_0092_ERAD7C_sec_Dsk2p_Rad23p_Uba1p_complex)
   PAS_chr2-2_0092_misf_G6 -> PAS_chr2-2_0092_misfolding  (cytoplasm)

5824. PAS_chr2-2_0092_degradation_misfolding_c
   PAS_chr2-2_0092_misfolding -> PAS_chr2-2_0092_subunit  (cytoplasm)

5825. r_PAS_chr2-2_0092_subunit_degradation
   96 H2O + 96 ATP + PAS_chr2-2_0092_subunit -> 96 H+ + 96 Phosphate + L-Glutamine + 11 L-Glutamate + 96 ADP + 3 L-Methionine + L-Serine + 3 L-Alanine + 4 L-Aspartate + 3 Glycine + 4 L-Asparagine + 5 L-Arginine + L-Tryptophan + 2 L-Phenylalanine + 9 L-Lysine + 3 L-Tyrosine + 3 L-Threonine + 6 L-Leucine + 3 L-Valine + 7 L-Proline + 6 L-Isoleucine  (cytoplasm)

5826. PAS_chr2-2_0092_s_COPII_normal_ERGL1A_sec_Sec12p_Sar1p_Sec23p_Sec24p_Erv29p_Bet1p_Bos1p_complex Pre budding complex forming for soluble proteins (PAS_chr2-2_0092_COPII_normal_ERGL1A_sec_Sec12p_Sar1p_Sec23p_Sec24p_Erv29p_Bet1p_Bos1p_complex)
   H2O + GTP + PAS_chr2-2_0092 -> Phosphate + H+ + GDP + PAS_chr2-2_0092_COP_coated  (endoplasmic reticulum)

5827. PAS_chr2-2_0092_s_COPII_normal_ERGL1A_sec_Sec12p_Sar1p_Shl23p_Lst1p_Erv29p_Bet1p_Bos1p_complex Pre budding complex forming for soluble proteins (PAS_chr2-2_0092_COPII_normal_ERGL1A_sec_Sec12p_Sar1p_Shl23p_Lst1p_Erv29p_Bet1p_Bos1p_complex)
   H2O + GTP + PAS_chr2-2_0092 -> Phosphate + H+ + GDP + PAS_chr2-2_0092_COP_coated  (endoplasmic reticulum)

5828. PAS_chr2-2_0092 Mature (PAS_chr2-2_0092_Mature)
   PAS_chr2-2_0092 -> PAS_chr2-2_0092_mature  (Golgi)

5829. PAS_chr2-2_0094_degradation_misfolding_c
   PAS_chr2-2_0094_misfolding -> PAS_chr2-2_0094_subunit  (cytoplasm)

5830. r_PAS_chr2-2_0094_subunit_degradation
   1331 H2O + 1331 ATP + PAS_chr2-2_0094_subunit -> 1331 H+ + 1331 Phosphate + 42 L-Glutamine + 60 L-Glutamate + 1331 ADP + 25 L-Methionine + 88 L-Serine + 68 L-Alanine + 56 L-Aspartate + 52 Glycine + 60 L-Asparagine + 50 L-Arginine + 17 L-Tryptophan + 58 L-Phenylalanine + 64 L-Lysine + 48 L-Tyrosine + 46 L-Threonine + 14 L-Cysteine + 90 L-Leucine + 18 L-Histidine + 74 L-Valine + 45 L-Proline + 50 L-Isoleucine  (cytoplasm)

5831. PAS chr2-2 0094 OG M1 GLOG Golgi O linked manosylation I sec KTR complex (PAS_chr2-2_0094_GLOG_Golgi_O_linked_manosylation_I_sec_KTR_complex)
   4 GDP-D-mannose + PAS_chr2-2_0094_OG_M1 -> 4 GDP + PAS_chr2-2_0094_OG_M1_GOG_G1  (Golgi)

5832. PAS_chr2-2_0094_OG_M1_GOG_G1 Mature (PAS_chr2-2_0094_Mature)
   PAS_chr2-2_0094_OG_M1_GOG_G1 -> PAS_chr2-2_0094_OG_M1_GOG_G1_mature  (Golgi)

5833. PAS chr2-2 0101 ERAD misfold sec Kar2p complex (PAS_chr2-2_0101_misfold_ERAD_sec_Kar2p_complex)
   17 ATP + 17 H2O + PAS_chr2-2_0101 -> 17 ADP + 17 Phosphate + 17 H+ + PAS_chr2-2_0101_misf  (endoplasmic reticulum)

5834. PAS_chr2-2_0101_ERAD2B
   PAS_chr2-2_0101_misf -> PAS_chr2-2_0101_misf_G1  (endoplasmic reticulum)

5835. PAS_chr2-2_0101_ER no real function3 (PAS_chr2-2_0101_ERAD3B)
   PAS_chr2-2_0101_misf_G1 -> PAS_chr2-2_0101_misf_G2  (endoplasmic reticulum)

5836. PAS_chr2-2_0101_ER no real function4 (PAS_chr2-2_0101_ERAD4B)
   PAS_chr2-2_0101_misf_G2 -> PAS_chr2-2_0101_misf_G3  (endoplasmic reticulum)

5837. PAS chr2-2 0101 GPImisfoldII (PAS_chr2-2_0101_ERAD5B)
   PAS_chr2-2_0101_misf_G3 -> PAS_chr2-2_0101_misf_G4  (endoplasmic reticulum)

5838. PAS_chr2-2_0101_Survaliancecplx formation of misfoled protein_Yos9p_Hrd3p_Hrd1p_Usa1p_Der1p (PAS_chr2-2_0101_ERADL_sec_Ubc6p_Ubc7p_Yos9p_Hrd1p_Hrd3p_Der1p_Usa1p_complex)
   PAS_chr2-2_0101_misf_G4 -> PAS_chr2-2_0101_misf_G5  (endoplasmic reticulum)

5839. PAS_chr2-2_0101_cycle_accumulation
   PAS_chr2-2_0101_misf -> PAS_chr2-2_0101_misf2  (endoplasmic reticulum)

5840. PAS chr2-2 0101 cycle accumulation sec acc kar2p complex (PAS_chr2-2_0101_cycle_accumulation_sec_acc_Kar2p_complex)
   170 ATP + 170 H2O + PAS_chr2-2_0101_misf2 -> 170 ADP + 170 Phosphate + 170 H+ + PAS_chr2-2_0101_misfolding_acc  (endoplasmic reticulum)

5841. PAS chr2-2 0101 ERAD sec Dsk2p Rad23p Uba1p complex (PAS_chr2-2_0101_ERAD7C_sec_Dsk2p_Rad23p_Uba1p_complex)
   PAS_chr2-2_0101_misf_G6 -> PAS_chr2-2_0101_misfolding  (cytoplasm)

5842. PAS_chr2-2_0101_degradation_misfolding_c
   PAS_chr2-2_0101_misfolding -> PAS_chr2-2_0101_subunit  (cytoplasm)

5843. r_PAS_chr2-2_0101_subunit_degradation
   860 H2O + 860 ATP + PAS_chr2-2_0101_subunit -> 860 H+ + 860 Phosphate + 21 L-Glutamine + 23 L-Glutamate + 860 ADP + 18 L-Methionine + 61 L-Serine + 43 L-Alanine + 37 L-Aspartate + 47 Glycine + 30 L-Asparagine + 17 L-Arginine + 12 L-Tryptophan + 42 L-Phenylalanine + 26 L-Lysine + 13 L-Tyrosine + 39 L-Threonine + 8 L-Cysteine + 82 L-Leucine + 11 L-Histidine + 47 L-Valine + 25 L-Proline + 61 L-Isoleucine  (cytoplasm)

5844. PAS_chr2-2_0101_COPII_TransM_ERGL1B_sec_Sec12p_Sar1p_Sec23p_Sec24p_Bet1p_Bos1p_complex Pre budding complex forming for soluble proteins (PAS_chr2-2_0101_COPII_TransM_ERGL1B_sec_Sec12p_Sar1p_Sec23p_Sec24p_Bet1p_Bos1p_complex)
   H2O + GTP + PAS_chr2-2_0101 -> Phosphate + H+ + GDP + PAS_chr2-2_0101_COP_coated  (endoplasmic reticulum)

5845. PAS_chr2-2_0101_COPII_TransM_ERGL1B_sec_Sec12p_Sar1p_Shl23p_Lst1p_Bet1p_Bos1p_complex Pre budding complex forming for soluble proteins (PAS_chr2-2_0101_COPII_TransM_ERGL1B_sec_Sec12p_Sar1p_Shl23p_Lst1p_Bet1p_Bos1p_complex)
   H2O + GTP + PAS_chr2-2_0101 -> Phosphate + H+ + GDP + PAS_chr2-2_0101_COP_coated  (endoplasmic reticulum)

5846. PAS_chr2-2_0101 Mature (PAS_chr2-2_0101_Mature)
   PAS_chr2-2_0101 -> PAS_chr2-2_0101_mature  (Golgi)

5847. PAS_chr2-2_0104 folding into n (PAS_chr2-2_0104_folding_n)
   PAS_chr2-2_0104_peptide -> PAS_chr2-2_0104_folding  (nucleus)

5848. PAS_chr2-2_0104 Misfolding (PAS_chr2-2_0104_misfold_n)
   PAS_chr2-2_0104_folding -> PAS_chr2-2_0104_misfolding  (nucleus)

5849. PAS_chr2-2_0104 Misfolding (PAS_chr2-2_0104_degradation_misfolding_n)
   PAS_chr2-2_0104_misfolding -> PAS_chr2-2_0104_subunit  (nucleus)

5850. PAS_chr2-2_0105_degradation_misfolding_c
   PAS_chr2-2_0105_misfolding -> PAS_chr2-2_0105_subunit  (cytoplasm)

5851. r_PAS_chr2-2_0105_subunit_degradation
   488 H2O + 488 ATP + PAS_chr2-2_0105_subunit -> 488 H+ + 488 Phosphate + 17 L-Glutamine + 30 L-Glutamate + 488 ADP + 7 L-Methionine + 25 L-Serine + 9 L-Alanine + 19 L-Aspartate + 18 Glycine + 24 L-Asparagine + 19 L-Arginine + 9 L-Tryptophan + 29 L-Phenylalanine + 21 L-Lysine + 26 L-Tyrosine + 18 L-Threonine + 9 L-Cysteine + 33 L-Leucine + 10 L-Histidine + 15 L-Valine + 18 L-Proline + 21 L-Isoleucine  (cytoplasm)

5852. PAS chr2-2 0105 OG M1 GLOG Golgi O linked manosylation I sec KTR complex (PAS_chr2-2_0105_GLOG_Golgi_O_linked_manosylation_I_sec_KTR_complex)
   2 GDP-D-mannose + PAS_chr2-2_0105_OG_M1 -> 2 GDP + PAS_chr2-2_0105_OG_M1_GOG_G1  (Golgi)

5853. PAS_chr2-2_0105_OG_M1_GOG_G1 Mature (PAS_chr2-2_0105_Mature)
   PAS_chr2-2_0105_OG_M1_GOG_G1 -> PAS_chr2-2_0105_OG_M1_GOG_G1_mature  (Golgi)

5854. PAS chr2-2 0105 OG M1 GOG G1 mature transportFromGolgiToOthercompartment (PAS_chr2-2_0105_transportFromGolgiToOthercompartment)
   PAS_chr2-2_0105_OG_M1_GOG_G1_mature -> PAS_chr2-2_0105_folding  (Golgi)

5855. PAS_chr2-2_0107_degradation_misfolding_c
   PAS_chr2-2_0107_misfolding -> PAS_chr2-2_0107_subunit  (cytoplasm)

5856. r_PAS_chr2-2_0107_subunit_degradation
   365 H2O + 365 ATP + PAS_chr2-2_0107_subunit -> 365 H+ + 365 Phosphate + 11 L-Glutamine + 21 L-Glutamate + 365 ADP + 3 L-Methionine + 27 L-Serine + 9 L-Alanine + 23 L-Aspartate + 14 Glycine + 16 L-Asparagine + 12 L-Arginine + 5 L-Tryptophan + 17 L-Phenylalanine + 15 L-Lysine + 10 L-Tyrosine + 10 L-Threonine + 3 L-Cysteine + 32 L-Leucine + 8 L-Histidine + 16 L-Valine + 10 L-Proline + 20 L-Isoleucine  (cytoplasm)

5857. PAS chr2-2 0107 M8 GLNG Golgi N linked glycosylation I sec Och1p complex (PAS_chr2-2_0107_GLNG_Golgi_N_linked_glycosylation_I_sec_Och1p_complex)
   GDP-D-mannose + PAS_chr2-2_0107_M8 -> GDP + PAS_chr2-2_0107_M8_GNG_G1  (Golgi)

5858. PAS chr2-2 0107 M8 GLNG Golgi N linked glycosylation II sec MPOLI complex (PAS_chr2-2_0107_GLNG_Golgi_N_linked_glycosylation_II_sec_MPOLI_complex)
   1.8 GDP-D-mannose + PAS_chr2-2_0107_M8_GNG_G1 -> 1.8 GDP + PAS_chr2-2_0107_M8_GNG_G2  (Golgi)

5859. PAS chr2-2 0107 M8 GLNG Golgi N linked glycosylation III sec MPoLII complex (PAS_chr2-2_0107_GLNG_Golgi_N_linked_glycosylation_III_sec_MPoLII_complex)
   6 GDP-D-mannose + PAS_chr2-2_0107_M8_GNG_G2 -> 6 GDP + PAS_chr2-2_0107_M8_GNG_G3  (Golgi)

5860. PAS chr2-2 0107 M8 GLNG Golgi N linked glycosylation II sec Mnn2pA complex (PAS_chr2-2_0107_GLNG_Golgi_N_linked_glycosylation_II_sec_Mnn2pA_complex)
   0.2 GDP-D-mannose + PAS_chr2-2_0107_M8_GNG_G3 -> 0.2 GDP + PAS_chr2-2_0107_M8_GNG_G4  (Golgi)

5861. PAS_chr2-2_0107_M8_GNG_G4 Mature (PAS_chr2-2_0107_Mature)
   PAS_chr2-2_0107_M8_GNG_G4 -> PAS_chr2-2_0107_M8_GNG_G4_mature  (Golgi)

5862. PAS chr2-2 0107 M8 GLNG Golgi N linked glycosylation II sec Mnn2pB complex (PAS_chr2-2_0107_GLNG_Golgi_N_linked_glycosylation_II_sec_Mnn2pB_complex)
   0.2 GDP-D-mannose + PAS_chr2-2_0107_M8_GNG_G3 -> 0.2 GDP + PAS_chr2-2_0107_M8_GNG_G4  (Golgi)

5863. PAS chr2-2 0107 M8 GLNG Golgi N linked glycosylation II sec Mnn2pC complex (PAS_chr2-2_0107_GLNG_Golgi_N_linked_glycosylation_II_sec_Mnn2pC_complex)
   0.2 GDP-D-mannose + PAS_chr2-2_0107_M8_GNG_G3 -> 0.2 GDP + PAS_chr2-2_0107_M8_GNG_G4  (Golgi)

5864. PAS_chr2-2_0111 folding into m (PAS_chr2-2_0111_folding_m)
   PAS_chr2-2_0111_peptide -> PAS_chr2-2_0111_folding  (mitochondrion)

5865. PAS_chr2-2_0111 Misfolding (PAS_chr2-2_0111_misfold_m)
   PAS_chr2-2_0111_folding -> PAS_chr2-2_0111_misfolding  (mitochondrion)

5866. PAS_chr2-2_0111 Misfolding (PAS_chr2-2_0111_degradation_misfolding_m)
   PAS_chr2-2_0111_misfolding -> PAS_chr2-2_0111_subunit  (mitochondrion)

5867. PAS_chr2-2_0119 folding into m (PAS_chr2-2_0119_folding_m)
   PAS_chr2-2_0119_peptide -> PAS_chr2-2_0119_folding  (mitochondrion)

5868. PAS_chr2-2_0119 Misfolding (PAS_chr2-2_0119_misfold_m)
   PAS_chr2-2_0119_folding -> PAS_chr2-2_0119_misfolding  (mitochondrion)

5869. PAS_chr2-2_0119 Misfolding (PAS_chr2-2_0119_degradation_misfolding_m)
   PAS_chr2-2_0119_misfolding -> PAS_chr2-2_0119_subunit  (mitochondrion)

5870. PAS_chr2-2_0125_degradation_misfolding_c
   PAS_chr2-2_0125_misfolding -> PAS_chr2-2_0125_subunit  (cytoplasm)

5871. r_PAS_chr2-2_0125_subunit_degradation
   509 H2O + 509 ATP + PAS_chr2-2_0125_subunit -> 509 H+ + 509 Phosphate + 15 L-Glutamine + 23 L-Glutamate + 509 ADP + 11 L-Methionine + 27 L-Serine + 18 L-Alanine + 22 L-Aspartate + 15 Glycine + 29 L-Asparagine + 14 L-Arginine + 4 L-Tryptophan + 27 L-Phenylalanine + 23 L-Lysine + 22 L-Tyrosine + 19 L-Threonine + 3 L-Cysteine + 44 L-Leucine + 11 L-Histidine + 19 L-Valine + 19 L-Proline + 28 L-Isoleucine  (cytoplasm)

5872. PAS chr2-2 0125 OG M1 GLOG Golgi O linked manosylation I sec KTR complex (PAS_chr2-2_0125_GLOG_Golgi_O_linked_manosylation_I_sec_KTR_complex)
   2 GDP-D-mannose + PAS_chr2-2_0125_OG_M1 -> 2 GDP + PAS_chr2-2_0125_OG_M1_GOG_G1  (Golgi)

5873. PAS_chr2-2_0125_OG_M1_GOG_G1 Mature (PAS_chr2-2_0125_Mature)
   PAS_chr2-2_0125_OG_M1_GOG_G1 -> PAS_chr2-2_0125_OG_M1_GOG_G1_mature  (Golgi)

5874. PAS_chr2-2_0127 folding into m (PAS_chr2-2_0127_folding_m)
   PAS_chr2-2_0127_peptide -> PAS_chr2-2_0127_folding  (mitochondrion)

5875. PAS_chr2-2_0127 Misfolding (PAS_chr2-2_0127_misfold_m)
   PAS_chr2-2_0127_folding -> PAS_chr2-2_0127_misfolding  (mitochondrion)

5876. PAS_chr2-2_0127 Misfolding (PAS_chr2-2_0127_degradation_misfolding_m)
   PAS_chr2-2_0127_misfolding -> PAS_chr2-2_0127_subunit  (mitochondrion)

5877. PAS_chr2-2_0131 folding into p (PAS_chr2-2_0131_folding_p)
   PAS_chr2-2_0131_peptide -> PAS_chr2-2_0131_folding  (peroxisome)

5878. PAS_chr2-2_0131 Misfolding (PAS_chr2-2_0131_misfold_p)
   PAS_chr2-2_0131_folding -> PAS_chr2-2_0131_misfolding  (peroxisome)

5879. PAS_chr2-2_0131 Misfolding (PAS_chr2-2_0131_degradation_misfolding_p)
   PAS_chr2-2_0131_misfolding -> PAS_chr2-2_0131_subunit  (peroxisome)

5880. PAS_chr2-2_0149 folding into n (PAS_chr2-2_0149_folding_n)
   PAS_chr2-2_0149_peptide -> PAS_chr2-2_0149_folding  (nucleus)

5881. PAS_chr2-2_0149 Misfolding (PAS_chr2-2_0149_misfold_n)
   PAS_chr2-2_0149_folding -> PAS_chr2-2_0149_misfolding  (nucleus)

5882. PAS_chr2-2_0149 Misfolding (PAS_chr2-2_0149_degradation_misfolding_n)
   PAS_chr2-2_0149_misfolding -> PAS_chr2-2_0149_subunit  (nucleus)

5883. PAS_chr2-2_0160_degradation_misfolding_c
   PAS_chr2-2_0160_misfolding -> PAS_chr2-2_0160_subunit  (cytoplasm)

5884. r_PAS_chr2-2_0160_subunit_degradation
   583 H2O + 583 ATP + PAS_chr2-2_0160_subunit -> 583 H+ + 583 Phosphate + 13 L-Glutamine + 16 L-Glutamate + 583 ADP + 10 L-Methionine + 41 L-Serine + 33 L-Alanine + 16 L-Aspartate + 27 Glycine + 16 L-Asparagine + 12 L-Arginine + 2 L-Tryptophan + 27 L-Phenylalanine + 15 L-Lysine + 17 L-Tyrosine + 31 L-Threonine + 7 L-Cysteine + 53 L-Leucine + 8 L-Histidine + 39 L-Valine + 22 L-Proline + 45 L-Isoleucine  (cytoplasm)

5885. PAS chr2-2 0160 GPI G6 M8 GLNG Golgi N linked glycosylation I sec Och1p complex (PAS_chr2-2_0160_GLNG_Golgi_N_linked_glycosylation_I_sec_Och1p_complex)
   GDP-D-mannose + PAS_chr2-2_0160_GPI_G6_M8 -> GDP + PAS_chr2-2_0160_GPI_G6_M8_GNG_G1  (Golgi)

5886. PAS chr2-2 0160 GPI G6 M8 GLNG Golgi N linked glycosylation II sec MPOLI complex (PAS_chr2-2_0160_GLNG_Golgi_N_linked_glycosylation_II_sec_MPOLI_complex)
   1.8 GDP-D-mannose + PAS_chr2-2_0160_GPI_G6_M8_GNG_G1 -> 1.8 GDP + PAS_chr2-2_0160_GPI_G6_M8_GNG_G2  (Golgi)

5887. PAS chr2-2 0160 GPI G6 M8 GLNG Golgi N linked glycosylation III sec MPoLII complex (PAS_chr2-2_0160_GLNG_Golgi_N_linked_glycosylation_III_sec_MPoLII_complex)
   6 GDP-D-mannose + PAS_chr2-2_0160_GPI_G6_M8_GNG_G2 -> 6 GDP + PAS_chr2-2_0160_GPI_G6_M8_GNG_G3  (Golgi)

5888. PAS chr2-2 0160 GPI G6 M8 GLNG Golgi N linked glycosylation II sec Mnn2pA complex (PAS_chr2-2_0160_GLNG_Golgi_N_linked_glycosylation_II_sec_Mnn2pA_complex)
   0.2 GDP-D-mannose + PAS_chr2-2_0160_GPI_G6_M8_GNG_G3 -> 0.2 GDP + PAS_chr2-2_0160_GPI_G6_M8_GNG_G4  (Golgi)

5889. PAS_chr2-2_0160_GPI_G6_M8_GNG_G4 Mature (PAS_chr2-2_0160_Mature)
   PAS_chr2-2_0160_GPI_G6_M8_GNG_G4 -> PAS_chr2-2_0160_GPI_G6_M8_GNG_G4_mature  (Golgi)

5890. PAS chr2-2 0160 GPI G6 M8 GLNG Golgi N linked glycosylation II sec Mnn2pB complex (PAS_chr2-2_0160_GLNG_Golgi_N_linked_glycosylation_II_sec_Mnn2pB_complex)
   0.2 GDP-D-mannose + PAS_chr2-2_0160_GPI_G6_M8_GNG_G3 -> 0.2 GDP + PAS_chr2-2_0160_GPI_G6_M8_GNG_G4  (Golgi)

5891. PAS chr2-2 0160 GPI G6 M8 GLNG Golgi N linked glycosylation II sec Mnn2pC complex (PAS_chr2-2_0160_GLNG_Golgi_N_linked_glycosylation_II_sec_Mnn2pC_complex)
   0.2 GDP-D-mannose + PAS_chr2-2_0160_GPI_G6_M8_GNG_G3 -> 0.2 GDP + PAS_chr2-2_0160_GPI_G6_M8_GNG_G4  (Golgi)

5892. PAS_chr2-2_0165 folding into m (PAS_chr2-2_0165_folding_m)
   PAS_chr2-2_0165_peptide -> PAS_chr2-2_0165_folding  (mitochondrion)

5893. PAS_chr2-2_0165 Misfolding (PAS_chr2-2_0165_misfold_m)
   PAS_chr2-2_0165_folding -> PAS_chr2-2_0165_misfolding  (mitochondrion)

5894. PAS_chr2-2_0165 Misfolding (PAS_chr2-2_0165_degradation_misfolding_m)
   PAS_chr2-2_0165_misfolding -> PAS_chr2-2_0165_subunit  (mitochondrion)

5895. PAS_chr2-2_0168 folding into m (PAS_chr2-2_0168_folding_m)
   PAS_chr2-2_0168_peptide -> PAS_chr2-2_0168_folding  (mitochondrion)

5896. PAS_chr2-2_0168 Misfolding (PAS_chr2-2_0168_misfold_m)
   PAS_chr2-2_0168_folding -> PAS_chr2-2_0168_misfolding  (mitochondrion)

5897. PAS_chr2-2_0168 Misfolding (PAS_chr2-2_0168_degradation_misfolding_m)
   PAS_chr2-2_0168_misfolding -> PAS_chr2-2_0168_subunit  (mitochondrion)

5898. PAS chr2-2 0169 ERAD misfold sec Kar2p complex (PAS_chr2-2_0169_misfold_ERAD_sec_Kar2p_complex)
   2 ATP + 2 H2O + PAS_chr2-2_0169 -> 2 ADP + 2 Phosphate + 2 H+ + PAS_chr2-2_0169_misf  (endoplasmic reticulum)

5899. PAS_chr2-2_0169_ERAD2B
   PAS_chr2-2_0169_misf -> PAS_chr2-2_0169_misf_G1  (endoplasmic reticulum)

5900. PAS_chr2-2_0169_ER no real function3 (PAS_chr2-2_0169_ERAD3B)
   PAS_chr2-2_0169_misf_G1 -> PAS_chr2-2_0169_misf_G2  (endoplasmic reticulum)

5901. PAS_chr2-2_0169_ER no real function4 (PAS_chr2-2_0169_ERAD4B)
   PAS_chr2-2_0169_misf_G2 -> PAS_chr2-2_0169_misf_G3  (endoplasmic reticulum)

5902. PAS chr2-2 0169 GPImisfoldII (PAS_chr2-2_0169_ERAD5B)
   PAS_chr2-2_0169_misf_G3 -> PAS_chr2-2_0169_misf_G4  (endoplasmic reticulum)

5903. PAS_chr2-2_0169_Survaliancecplx formation of misfoled protein_Yos9p_Hrd3p_Hrd1p_Usa1p_Der1p (PAS_chr2-2_0169_ERADL_sec_Ubc6p_Ubc7p_Yos9p_Hrd1p_Hrd3p_Der1p_Usa1p_complex)
   PAS_chr2-2_0169_misf_G4 -> PAS_chr2-2_0169_misf_G5  (endoplasmic reticulum)

5904. PAS_chr2-2_0169_cycle_accumulation
   PAS_chr2-2_0169_misf -> PAS_chr2-2_0169_misf2  (endoplasmic reticulum)

5905. PAS chr2-2 0169 cycle accumulation sec acc kar2p complex (PAS_chr2-2_0169_cycle_accumulation_sec_acc_Kar2p_complex)
   20 ATP + 20 H2O + PAS_chr2-2_0169_misf2 -> 20 ADP + 20 Phosphate + 20 H+ + PAS_chr2-2_0169_misfolding_acc  (endoplasmic reticulum)

5906. PAS chr2-2 0169 ERAD sec Dsk2p Rad23p Uba1p complex (PAS_chr2-2_0169_ERAD7C_sec_Dsk2p_Rad23p_Uba1p_complex)
   PAS_chr2-2_0169_misf_G6 -> PAS_chr2-2_0169_misfolding  (cytoplasm)

5907. PAS_chr2-2_0169_degradation_misfolding_c
   PAS_chr2-2_0169_misfolding -> PAS_chr2-2_0169_subunit  (cytoplasm)

5908. r_PAS_chr2-2_0169_subunit_degradation
   52 H2O + 52 ATP + PAS_chr2-2_0169_subunit -> 52 H+ + 52 Phosphate + 3 L-Glutamate + 52 ADP + L-Methionine + 2 L-Alanine + L-Aspartate + 6 Glycine + 2 L-Asparagine + 2 L-Arginine + L-Tryptophan + 5 L-Phenylalanine + L-Lysine + 2 L-Tyrosine + L-Threonine + L-Cysteine + 3 L-Leucine + 6 L-Histidine + 3 L-Valine + L-Proline  (cytoplasm)

5909. PAS_chr2-2_0169_COPII_TransM_ERGL1B_sec_Sec12p_Sar1p_Sec23p_Sec24p_Bet1p_Bos1p_complex Pre budding complex forming for soluble proteins (PAS_chr2-2_0169_COPII_TransM_ERGL1B_sec_Sec12p_Sar1p_Sec23p_Sec24p_Bet1p_Bos1p_complex)
   H2O + GTP + PAS_chr2-2_0169 -> Phosphate + H+ + GDP + PAS_chr2-2_0169_COP_coated  (endoplasmic reticulum)

5910. PAS_chr2-2_0169_COPII_TransM_ERGL1B_sec_Sec12p_Sar1p_Shl23p_Lst1p_Bet1p_Bos1p_complex Pre budding complex forming for soluble proteins (PAS_chr2-2_0169_COPII_TransM_ERGL1B_sec_Sec12p_Sar1p_Shl23p_Lst1p_Bet1p_Bos1p_complex)
   H2O + GTP + PAS_chr2-2_0169 -> Phosphate + H+ + GDP + PAS_chr2-2_0169_COP_coated  (endoplasmic reticulum)

5911. PAS_chr2-2_0169 Mature (PAS_chr2-2_0169_Mature)
   PAS_chr2-2_0169 -> PAS_chr2-2_0169_mature  (Golgi)

5912. PAS_chr2-2_0193_degradation_misfolding_c
   PAS_chr2-2_0193_misfolding -> PAS_chr2-2_0193_subunit  (cytoplasm)

5913. r_PAS_chr2-2_0193_subunit_degradation
   464 H2O + 464 ATP + PAS_chr2-2_0193_subunit -> 464 H+ + 464 Phosphate + 12 L-Glutamine + 10 L-Glutamate + 464 ADP + 10 L-Methionine + 24 L-Serine + 12 L-Alanine + 19 L-Aspartate + 16 Glycine + 16 L-Asparagine + 14 L-Arginine + 10 L-Tryptophan + 25 L-Phenylalanine + 23 L-Lysine + 28 L-Tyrosine + 16 L-Threonine + 9 L-Cysteine + 39 L-Leucine + 8 L-Histidine + 23 L-Valine + 7 L-Proline + 37 L-Isoleucine  (cytoplasm)

5914. PAS chr2-2 0193 M8 GLNG Golgi N linked glycosylation I sec Och1p complex (PAS_chr2-2_0193_GLNG_Golgi_N_linked_glycosylation_I_sec_Och1p_complex)
   2 GDP-D-mannose + PAS_chr2-2_0193_M8 -> 2 GDP + PAS_chr2-2_0193_M8_GNG_G1  (Golgi)

5915. PAS chr2-2 0193 M8 GLNG Golgi N linked glycosylation II sec MPOLI complex (PAS_chr2-2_0193_GLNG_Golgi_N_linked_glycosylation_II_sec_MPOLI_complex)
   3.6 GDP-D-mannose + PAS_chr2-2_0193_M8_GNG_G1 -> 3.6 GDP + PAS_chr2-2_0193_M8_GNG_G2  (Golgi)

5916. PAS chr2-2 0193 M8 GLNG Golgi N linked glycosylation III sec MPoLII complex (PAS_chr2-2_0193_GLNG_Golgi_N_linked_glycosylation_III_sec_MPoLII_complex)
   12 GDP-D-mannose + PAS_chr2-2_0193_M8_GNG_G2 -> 12 GDP + PAS_chr2-2_0193_M8_GNG_G3  (Golgi)

5917. PAS chr2-2 0193 M8 GLNG Golgi N linked glycosylation II sec Mnn2pA complex (PAS_chr2-2_0193_GLNG_Golgi_N_linked_glycosylation_II_sec_Mnn2pA_complex)
   0.4 GDP-D-mannose + PAS_chr2-2_0193_M8_GNG_G3 -> 0.4 GDP + PAS_chr2-2_0193_M8_GNG_G4  (Golgi)

5918. PAS_chr2-2_0193_M8_GNG_G4 Mature (PAS_chr2-2_0193_Mature)
   PAS_chr2-2_0193_M8_GNG_G4 -> PAS_chr2-2_0193_M8_GNG_G4_mature  (Golgi)